De Novo Triacylglycerol Biosynthesis TG(a-21:0/14:0/i-19:0) (SMP0037976, PW038880)

Organism: Homo sapiens
Category: Metabolic

Reactions and transport:
1. NADH + Dihydroxyacetone phosphate + Hydrogen Ion => NAD + Glycerol 3-phosphate; catalysed by Glycerol-3-phosphate dehydrogenase [NAD(+)], cytoplasmic (GPD1)
2. Anteisoheneicosanoyl-CoA + Glycerol 3-phosphate => Coenzyme A + LPA(a-21:0/0:0); catalysed by Glycerol-3-phosphate acyltransferase 1, mitochondrial (GPAM)
3. LPA(a-21:0/0:0) + Tetradecanoyl-CoA => Coenzyme A + PA(a-21:0/14:0); catalysed by 1-acyl-sn-glycerol-3-phosphate acyltransferase alpha (AGPAT1)
4. Water + PA(a-21:0/14:0) => DG(a-21:0/14:0/0:0) + Phosphate; catalysed by Phosphatidate phosphatase LPIN1 (LPIN1)
5. DG(a-21:0/14:0/0:0) + Isononadecanoyl-CoA => Coenzyme A + TG(a-21:0/14:0/i-19:0); catalysed by Diacylglycerol O-acyltransferase 1 (DGAT1)

Linked pathways:
Glycolysis via Dihydroxyacetone phosphate

Proteins:
Glycerol-3-phosphate acyltransferase 1, mitochondrial (GPAM, Q9HCL2); Glycerol-3-phosphate dehydrogenase [NAD(+)], cytoplasmic (GPD1, P21695); 1-acyl-sn-glycerol-3-phosphate acyltransferase alpha (AGPAT1, Q99943); Diacylglycerol O-acyltransferase 1 (DGAT1, O75907); Phosphatidate phosphatase LPIN1 (LPIN1, Q14693)

Metabolites:
Anteisoheneicosanoyl-CoA; Coenzyme A; DG(a-21:0/14:0/0:0); Dihydroxyacetone phosphate; Glycerol 3-phosphate; Hydrogen Ion; Isononadecanoyl-CoA; LPA(a-21:0/0:0); NAD; NADH; PA(a-21:0/14:0); Phosphate; TG(a-21:0/14:0/i-19:0); Tetradecanoyl-CoA; Water

Description:
A triglyceride (TG, triacylglycerol, TAG, or triacylglyceride) is an ester derived from glycerol and three fatty acids. Triglycerides are the main constituents of body fat in humans and other animals, as well as vegetable fat. They are also present in the blood to enable the bidirectional transference of adipose fat and blood glucose from the liver, and are a major component of human skin oils. (Wikipedia) De novo biosynthesis of triglycerides is also known as the phosphatidic acid pathway, and it is mainly associated with the liver and adipose tissue. All membrane-localized enzymes are coloured dark green in the image. First, dihydroxyacetone phosphate (or glycerone phosphate) from glycolysis is used by the cytosolic enzyme glycerol-3-phosphate dehydrogenase [NAD(+)] to synthesize sn-glycerol 3-phosphate. Second, the mitochondrial outer membrane enzyme glycerol-3-phosphate acyltransferase esterifies an acyl-group to the sn-1 position of sn-glycerol 3-phosphate to form 1-acyl-sn-glycerol 3-phosphate (lysophosphatidic acid or LPA). The next three steps are localized to the endoplasmic reticulum membrane. The enzyme 1-acyl-sn-glycerol-3-phosphate acyltransferase converts LPA into phosphatidic acid (1,2-diacyl-sn-glycerol 3-phosphate) by esterifying an acyl-group to the sn-2 position of the glycerol backbone. Next, magnesium-dependent phosphatidate phosphatase catalyzes the conversion of phosphatidic acid into diacylglycerol. Last, the enzyme diacylglycerol O-acyltransferase synthesizes triacylglycerol from diacylglycerol and a fatty acyl-CoA.

References:
PMID 18238778, PMID 21873652, PMID 16214399, PMID 8944226, PMID 24549054, PMID 7772607, PMID 14702039, PMID 17974005